Arginine and proline metabolism in Synechococcus sp. (strain CC9311)
Subsystem of Path2Models BMID000000140655, a genome-scale metabolic model of Synechococcus sp. (strain CC9311). It holds 41 reactions and 59 genes.
The model assigns no subsystems; reactions are grouped by the KEGG pathway of their KEGG reaction, so a group may be only a fragment of its pathway. Arrows are two-way because the pipeline did not curate directions.

reaction | equation | compartment | EC | gene rule | PMID
MNXR782_i: 2-(Nomega-L-arginino)succinate arginine-lyase (fumarate-forming) | L-argininium(1+) + fumarate(2-) <=> (N(omega)-L-arginino)succinate(1-) | intracellular | 4.3.2.1 | sync_0013 or MetaCyc_GIVP_13_MONOMER | -
MNXR783_i: L-Citrulline:L-aspartate ligase (AMP-forming) | H(+) + diphosphate(3-) + AMP + (N(omega)-L-arginino)succinate(1-) <=> L-citrulline zwitterion + ATP + L-aspartate(1-) | intracellular | 6.3.4.5 | sync_2928 or MetaCyc_GIVP_2929_MONOMER | -
MNXR3940_i: Carbamoyl-phosphate:L-ornithine carbamoyltransferase | H(+) + L-citrulline zwitterion + phosphate <=> L-ornithinium(1+) + carbamoyl phosphate(2-) | intracellular | 2.1.3.3 | sync_0826 or MetaCyc_GIVP_826_MONOMER | -
MNXR33559_i: N2-Acetyl-L-ornithine:L-glutamate N-acetyltransferase | L-ornithinium(1+) + N-acetyl-L-glutamate(2-) <=> N(2)-acetyl-L-ornithine zwitterion + L-glutamate | intracellular | 2.3.1.35 | sync_2736 or MetaCyc_GIVP_2737_MONOMER | -
MNXR30610_i: N2-Acetyl-L-ornithine:2-oxoglutarate aminotransferase | 2-oxoglutarate + N(2)-acetyl-L-ornithine zwitterion <=> 2-acetamido-5-oxopentanoate + L-glutamate | intracellular | 2.6.1.11 | sync_0744 or MetaCyc_GIVP_744_MONOMER | -
MNXR571_i: N-acetyl-L-glutamate-5-semialdehyde:NADP+ 5-oxidoreductase (phosphrylating) | H(+) + N-acetyl-L-gamma-glutamyl phosphate(3-) + NADPH <=> 2-acetamido-5-oxopentanoate + NADP(+) + phosphate | intracellular | 1.2.1.38 | sync_1382 or MetaCyc_GIVP_1382_MONOMER | -
MNXR55820_i: L-Proline:NADP+ 5-oxidoreductase | 2 H(+) + (S)-1-pyrroline-5-carboxylate + NADPH <=> L-proline + NADP(+) | intracellular | 1.5.1.2 | sync_0601 or MetaCyc_GIVP_601_MONOMER | -
MNXR3012_i: trans-4-Hydroxy-L-proline:NADP+ 5-oxidoreductase | H(+) + H(+) + NADPH + 1-pyrroline-3-hydroxy-5-carboxylate <=> NADP(+) + trans-4-hydroxy-L-proline zwitterion | intracellular | 1.5.1.12, 1.5.1.2 | sync_0601 | -
MNXR3011_i: trans-4-Hydroxy-L-proline:NAD+ 5-oxidoreductase | H(+) + H(+) + NADH(2-) + 1-pyrroline-3-hydroxy-5-carboxylate <=> NAD(+) + trans-4-hydroxy-L-proline zwitterion | intracellular | 1.5.1.12, 1.5.1.2 | sync_0601 | -
MNXR59472_i: trans-4-Hydroxy-L-proline:(acceptor) oxidoreductase | H(+) + FADH2 + 1-pyrroline-3-hydroxy-5-carboxylate <=> trans-4-hydroxy-L-proline zwitterion + FAD | intracellular | 1.5.-.-, 1.5.1.12, 1.5.99.8 | sync_0601 | -
MNXR4062_i: L-Proline:NAD+ 5-oxidoreductase | H(+) + H(+) + NADH(2-) + (S)-1-pyrroline-5-carboxylate <=> L-proline + NAD(+) | intracellular | 1.5.1.2, 1.5.99.8 | sync_0601 | -
MNXR337_i: 4-aminobutanal:NAD+ 1-oxidoreductase | H2O + 4-ammoniobutanal + NAD(+) <=> 2 H(+) + NADH(2-) + 4-aminobutanoate | intracellular | 1.2.1.-, 1.2.1.19, 1.2.1.3 | sync_0566 or sync_2080 | -
MNXR14923_i: 4-Aminobutyraldehyde:NAD+ oxidoreductase | H2O + 4-ammoniobutanal + NADP(+) <=> 2 H(+) + 4-aminobutanoate + NADPH | intracellular | 1.2.1.3 | sync_0566 or sync_2080 | -
MNXR3689_i: N4-Acetylaminobutanal:NAD+ oxidoreductase | 2 H(+) + NADH(2-) + 4-acetamidobutanoate <=> 4-acetamidobutanal + H2O + NAD(+) | intracellular | 1.2.1.3 | sync_0566 or sync_2080 or MetaCyc_GIVP_2080_MONOMER or MetaCyc_GIVP_566_MONOMER | -
MNXR32818_i: L-glutamate:NAD+ oxidoreductase (deaminating) | H2O + NAD(+) + L-glutamate <=> H(+) + NADH(2-) + NH4(+) + 2-oxoglutarate | intracellular | 1.4.1.2, 1.4.1.3, 1.4.1.4 | sync_1671 | -
MNXR59766_i: L-erythro-4-hydroxyglutamate:2-oxoglutarate aminotransferase | 2-oxoglutarate + 4-hydroxy-L-glutamate(1-) <=> L-glutamate + D-4-hydroxy-2-oxoglutarate | intracellular | 2.6.1.1, 2.6.1.23 | sync_1671 | -
MNXR56317_i: D-4-Hydroxy-2-oxoglutarate glyoxylate-lyase | pyruvate + glyoxylate <=> D-4-hydroxy-2-oxoglutarate | intracellular | 4.1.1.3, 4.1.2.14, 4.1.3.16 | sync_0356 | -
MNXR59767_i: D-Aspartate:2-oxoglutarate aminotransferase | 4-hydroxy-L-glutamate(1-) + oxaloacetate <=> D-4-hydroxy-2-oxoglutarate + D-aspartate(1-) | intracellular | 2.6.1.21 | sync_1671 | -
MNXR32767_i: L-Glutamate:ammonia ligase (ADP-forming) | H(+) + L-glutamine zwitterion + ADP + phosphate <=> NH4(+) + ATP + L-glutamate | intracellular | 6.3.1.2 | sync_0105 or sync_1253 or sync_1569 or MetaCyc_GIVP_105_MONOMER or MetaCyc_GIVP_1253_MONOMER or MetaCyc_GIVP_1569_MONOMER | -
MNXR30582_i: acetyl-CoA:L-glutamate N-acetyltransferase | H(+) + CoA + N-acetyl-L-glutamate(2-) <=> acetyl-CoA(4-) + L-glutamate | intracellular | 2.1.4.1, 2.3.1.1 | sync_2736 or MetaCyc_GIVP_2737_MONOMER | -
MNXR32778_i: ATP:L-glutamate 5-phosphotransferase | ATP + L-glutamate <=> L-gamma-glutamyl phosphate(2-) + ADP | intracellular | 2.7.2.11 | sync_1714 or MetaCyc_GIVP_1714_MONOMER | -
MNXR2454_i: L-glutamate-5-semialdehyde:NADP+ 5-oxidoreductase (phosphorylating) | H(+) + L-gamma-glutamyl phosphate(2-) + NADPH <=> L-glutamic 5-semialdehyde zwitterion + NADP(+) + phosphate | intracellular | 1.2.1.41 | sync_1878 or MetaCyc_GIVP_1878_MONOMER | -
MNXR2453_i: R03314 | H(+) + H2O + (S)-1-pyrroline-5-carboxylate <=> L-glutamic 5-semialdehyde zwitterion | intracellular | - | - | -
MNXR33333_i: L-Glutamate:NADP+ oxidoreductase (deaminating) | H2O + NADP(+) + L-glutamate <=> H(+) + NH4(+) + 2-oxoglutarate + NADPH | intracellular | 1.4.1.13, 1.4.1.2, 1.4.1.3, 1.4.1.4 | sync_1671 or MetaCyc_GIVP_387_MONOMER | -
MNXR5297_i: Urea amidohydrolase | 2 H(+) + urea + H2O <=> CO(2) + 2 NH4(+) | intracellular | 3.5.1.5 | sync_2877 or sync_2878 or sync_2879 or MetaCyc_GIVP_2878_MONOMER or MetaCyc_GIVP_2879_MONOMER or MetaCyc_GIVP_2880_MONOMER | -
MNXR484_i: S-adenosyl-L-methionine carboxy-lyase [(5-deoxy-5-adenosyl)(3-aminopropyl)methylsulfonium-forming] | H(+) + S-adenosyl-L-methionine <=> CO(2) + S-adenosylmethioninaminium | intracellular | 4.1.1.50 | sync_0456 or MetaCyc_GIVP_456_MONOMER | -
MNXR4892_i: S-adenosylmethioninamine:putrescine 3-aminopropyltransferase | H(+) + spermidine(3+) + 5'-S-methyl-5'-thioadenosine <=> putrescine + S-adenosylmethioninaminium | intracellular | 2.5.1.16 | sync_2850 or MetaCyc_GIVP_2851_MONOMER | -
MNXR4895_i: S-adenosylmethioninamine:spermidine 3-aminopropyltransferase | H(+) + 5'-S-methyl-5'-thioadenosine + spermine(4+) <=> spermidine(3+) + S-adenosylmethioninaminium | intracellular | 2.5.1.16, 2.5.1.22 | sync_2850 | -
MNXR558_i: Agmatine amidinohydrolase | H2O + agmatinium(2+) <=> urea + putrescine | intracellular | 3.5.3.11 | sync_2851 or MetaCyc_GIVP_2852_MONOMER | -
MNXR7024_i: Creatine amidinohydrolase | H2O + creatine zwitterion <=> urea + sarcosine | intracellular | 3.5.3.3 | - | -
MNXR778_i: L-arginine carboxy-lyase (agmatine-forming) | H(+) + L-argininium(1+) <=> CO(2) + agmatinium(2+) | intracellular | 4.1.1.19 | sync_2742 or MetaCyc_GIVP_2743_MONOMER | -
MNXR1064_i: ATP:carbamate phosphotransferase | 2 H(+) + carbamoyl phosphate(2-) + ADP <=> CO(2) + NH4(+) + ATP | intracellular | 2.7.2.2 | - | -
MNXR6370_i: Carbon-dioxide:ammonia ligase (ADP-forming,carbamate-phosphorylating) | 3 H(+) + carbamoyl phosphate(2-) + 2 ADP + phosphate <=> CO(2) + NH4(+) + H2O + 2 ATP | intracellular | 6.3.4.16 | MetaCyc_GIVP_713_MONOMER or MetaCyc_GIVP_1245_MONOMER | -
MNXR5481_i: Creatinine iminohydrolase | H(+) + creatinine + H2O <=> NH4(+) + N-methylhydantoin | intracellular | 3.5.4.1, 3.5.4.21 | sync_0740 | -
MNXR32746_i: L-Glutamine amidohydrolase | H2O + L-glutamine zwitterion <=> NH4(+) + L-glutamate | intracellular | 1.4.1.13, 1.4.7.1, 3.5.1.2, 3.5.1.38, 4.3.3.6, 6.3.5.4, 6.3.5.5 | sync_0105 or sync_1253 or sync_1569 or MetaCyc_GIVP_713_MONOMER or MetaCyc_GIVP_1245_MONOMER or MetaCyc_GIVP_178_MONOMER or MetaCyc_GIVP_387_MONOMER or MetaCyc_GIVP_1204_MONOMER or MetaCyc_GIVP_1636_MONOMER | -
MNXR55041_i: 4-Guanidinobutanamide amidohydrolase | H2O + 4-guanidiniumylbutanamide(1+) <=> 4-guanidinobutanoic acid zwitterion + NH4(+) | intracellular | 3.5.1.4 | MetaCyc_GIVP_1070_MONOMER | -
MNXR4831_i: N-succinyl-L-glutamate 5-semialdehyde:NAD+ oxidoreductase | 2 H(+) + NADH(2-) + N-(3-carboxylatopropanoyl)-L-glutamate(3-) <=> N-succinyl-L-glutamic 5-semialdehyde(2-) + H2O + NAD(+) | intracellular | 1.2.1.71 | MetaCyc_GIVP_2080_MONOMER | -
MNXR56693_i: L-proline:(acceptor) oxidoreductase | H(+) + AH2 + (S)-1-pyrroline-5-carboxylate <=> L-proline + an oxidized electron acceptor | intracellular | 1.5.99.8 | sync_0601 | -
MNXR437_i: N2-Acetyl-L-ornithine amidohydrolase | H2O + N(2)-acetyl-L-ornithine zwitterion <=> L-ornithinium(1+) + acetate | intracellular | 3.5.1.14, 3.5.1.16 | sync_2736 or MetaCyc_GIVP_2356_MONOMER | -
MNXR382_i: ATP:N-acetyl-L-glutamate 5-phosphotransferase | ATP + N-acetyl-L-glutamate(2-) <=> N-acetyl-L-gamma-glutamyl phosphate(3-) + ADP | intracellular | 2.7.2.8 | sync_2029 or MetaCyc_GIVP_2029_MONOMER | -
MNXR6028_i: Creatinine amidohydrolase | creatinine + H2O <=> creatine zwitterion | intracellular | 3.5.2.10 | sync_0338 or sync_1991 or MetaCyc_GIVP_338_MONOMER or MetaCyc_GIVP_1991_MONOMER | -